Transport, Inner Membrane in an organism or community that the file does not name
Subsystem of bin41.mdl (vicru93/Community-scale-metabolic-modelling-in-AD), a genome-scale metabolic model of an organism or community that the file does not name. It holds 12 reactions and 9 genes.
The model file names no subsystems; reactions are grouped by the subsystem or pathway that their identifiers have in BiGG, VMH, KEGG or MetaCyc, so a group may be only a fragment of its pathway.

1. ADNt2r
   H+ [extracellular space] + Adenosine [extracellular space] ⇌ H+ [cytosol] + Adenosine [cytosol]
   Genes: bin41_SPAdes_re-assembly_contigs.fa_assembly.RAST.CDS.657 and bin41_SPAdes_re-assembly_contigs.fa_assembly.RAST.CDS.657_mRNA

2. INSt2r
   H+ [extracellular space] + Inosine [extracellular space] ⇌ H+ [cytosol] + Inosine [cytosol]
   Genes: bin41_SPAdes_re-assembly_contigs.fa_assembly.RAST.CDS.657 and bin41_SPAdes_re-assembly_contigs.fa_assembly.RAST.CDS.657_mRNA

3. Uridine permease
   H+ [extracellular space] + Uridine [extracellular space] ⇌ H+ [cytosol] + Uridine [cytosol]
   Genes: bin41_SPAdes_re-assembly_contigs.fa_assembly.RAST.CDS.657 and bin41_SPAdes_re-assembly_contigs.fa_assembly.RAST.CDS.657_mRNA

4. Transport of deoxycytidine, extracellular
   H+ [extracellular space] + Deoxycytidine [extracellular space] ⇌ H+ [cytosol] + Deoxycytidine [cytosol]
   Genes: bin41_SPAdes_re-assembly_contigs.fa_assembly.RAST.CDS.657 and bin41_SPAdes_re-assembly_contigs.fa_assembly.RAST.CDS.657_mRNA

5. D-glucuronate transport via proton symport, reversible, EC 2.A.1.14.-
   H+ [extracellular space] + Glucuronate [extracellular space] ⇌ H+ [cytosol] + Glucuronate [cytosol]
   Genes: bin41_SPAdes_re-assembly_contigs.fa_assembly.RAST.CDS.1485_mRNA and bin41_SPAdes_re-assembly_contigs.fa_assembly.RAST.CDS.1485

6. D-galacturonate transport via proton symport, reversible, EC 2.A.1.14.-
   H+ [extracellular space] + D-Galacturonate [extracellular space] ⇌ H+ [cytosol] + D-Galacturonate [cytosol]
   Genes: bin41_SPAdes_re-assembly_contigs.fa_assembly.RAST.CDS.1485_mRNA and bin41_SPAdes_re-assembly_contigs.fa_assembly.RAST.CDS.1485

7. Butyrate transport via proton symport, reversible
   H+ [extracellular space] + Butyrate [extracellular space] ⇌ H+ [cytosol] + Butyrate [cytosol]
   Genes: bin41_SPAdes_re-assembly_contigs.fa_assembly.RAST.CDS.2214_mRNA and bin41_SPAdes_re-assembly_contigs.fa_assembly.RAST.CDS.2214

8. Adenosylcobalamin transport via ABC system (periplasm), EC 3.6.3.33
   H2O [cytosol] + ATP [cytosol] + Calomide [extracellular space] → ADP [cytosol] + Phosphate [cytosol] + H+ [cytosol] + Calomide [cytosol]
   Genes: bin41_SPAdes_re-assembly_contigs.fa_assembly.RAST.CDS.2073

9. Cob(1)alamin transport via ABC system (periplasm), EC 3.6.3.33
   H2O [cytosol] + ATP [cytosol] + Cbl [extracellular space] → ADP [cytosol] + Phosphate [cytosol] + H+ [cytosol] + Cbl [cytosol]
   Genes: bin41_SPAdes_re-assembly_contigs.fa_assembly.RAST.CDS.355 and bin41_SPAdes_re-assembly_contigs.fa_assembly.RAST.CDS.2073 and bin41_SPAdes_re-assembly_contigs.fa_assembly.RAST.CDS.355_mRNA

10. acetate reversible transport via proton symport, EC 2.A.1.13.-
   Acetate [extracellular space] + H+ [extracellular space] ⇌ Acetate [cytosol] + H+ [cytosol]

11. (R)-Propane-1,2-diol transport via diffusion (extracellular to periplasm)
   (R)-1,2-Propanediol [cytosol] ⇌ (R)-1,2-Propanediol [extracellular space]

12. L-tryptophan transport in via proton symport, EC 2.A.3.1.-
   L-Tryptophan [extracellular space] + H+ [extracellular space] → L-Tryptophan [cytosol] + H+ [cytosol]